Path2Models BMID000000140499: Butanoate metabolism
Organism: Bacillus cereus (strain AH820)
29 reactions and 60 genes.
The model assigns no subsystems; reactions are grouped by the KEGG pathway of their KEGG reaction, so a group may be only a fragment of its pathway. Arrows are two-way because the pipeline did not curate directions.

1. (S)-3-Hydroxybutanoyl-CoA hydro-lyase (MNXR1863_i), EC 4.2.1.-, 4.2.1.116, 4.2.1.17, 4.2.1.55
   H2O + crotonoyl-CoA(4-) ⇌ (S)-3-hydroxybutanoyl-CoA(4-)  (intracellular)
   Genes: BCAH820_4636 or BCAH820_3042 or MetaCyc_GHSL_990_MONOMER or MetaCyc_GHSL_2577_MONOMER or MetaCyc_GHSL_3550_MONOMER or MetaCyc_GHSL_4649_MONOMER

2. (S)-3-Hydroxybutanoyl-CoA:NAD+ oxidoreductase (MNXR2899_i), EC 1.1.1.157, 1.1.1.211, 1.1.1.35
   H(+) + NADH(2-) + acetoacetyl-CoA(4-) ⇌ (S)-3-hydroxybutanoyl-CoA(4-) + NAD(+)  (intracellular)
   Genes: BCAH820_5118 or BCAH820_3043 or BCAH820_5436

3. (S)-3-Hydroxybutanoyl-CoA:NADP+ oxidoreductase (MNXR5688_i), EC 1.1.1.157, 1.1.1.35
   H(+) + acetoacetyl-CoA(4-) + NADPH ⇌ (S)-3-hydroxybutanoyl-CoA(4-) + NADP(+)  (intracellular)
   Genes: BCAH820_3043 or BCAH820_5436 or BCAH820_5118

4. Succinate-semialdehyde:NADP+ oxidoreductase (MNXR4910_i), EC 1.2.1.16, 1.2.1.79
   2 H(+) + succinate(2-) + NADPH ⇌ 4-oxobutanoate + H2O + NADP(+)  (intracellular)
   Genes: BCAH820_0359 or MetaCyc_GHSL_369_MONOMER

5. (R)-3-Hydroxybutanoyl-CoA:NADP+ oxidoreductase (MNXR11014_i), EC 1.1.1.36
   H(+) + acetoacetyl-CoA(4-) + NADPH ⇌ (R)-3-hydroxybutanoyl-CoA(4-) + NADP(+)  (intracellular)
   Genes: BCAH820_1405

6. (3R)-3-Hydroxybutanoyl-CoA hydro-lyase (MNXR154_i), EC 1.1.1.36, 4.2.1.55
   H2O + crotonoyl-CoA(4-) ⇌ (R)-3-hydroxybutanoyl-CoA(4-)  (intracellular)
   Genes: BCAH820_3042 or MetaCyc_GHSL_3055_MONOMER

7. R04254 (MNXR36007_i), EC 2.3.1.-
   CoA + poly(3-hydroxybutyrate) ⇌ (R)-3-hydroxybutanoyl-CoA(4-)  (intracellular)
   Genes: BCAH820_1406

8. R03545 (MNXR5472_i), EC 1.1.1.-
   H(+) + butanal + NADPH ⇌ butan-1-ol + NADP(+)  (intracellular)
   Genes: BCAH820_3729

9. R03544 (MNXR15352_i), EC 1.1.1.-
   H(+) + NADH(2-) + butanal ⇌ butan-1-ol + NAD(+)  (intracellular)
   Genes: BCAH820_3729

10. (R)-3-Hydroxybutanoate:NAD+ oxidoreductase (MNXR943_i), EC 1.1.1.30
   (R)-3-hydroxybutanoate + NAD(+) ⇌ H(+) + NADH(2-) + acetoacetate  (intracellular)
   Genes: BCAH820_4051 or MetaCyc_GHSL_4064_MONOMER

11. (S)-3-hydroxy-3-methylglutaryl-CoA acetoacetate-lyase (acetyl-CoA-forming) (MNXR2984_i), EC 4.1.3.4
   acetoacetate + acetyl-CoA(4-) ⇌ (3S)-3-hydroxy-3-methylglutaryl-CoA(5-)  (intracellular)
   Genes: BCAH820_2563 or MetaCyc_GHSL_2576_MONOMER

12. Succinate-semialdehyde:NAD+ oxidoreductase (MNXR4909_i), EC 1.2.1.16, 1.2.1.24
   2 H(+) + NADH(2-) + succinate(2-) ⇌ 4-oxobutanoate + H2O + NAD(+)  (intracellular)
   Genes: BCAH820_0359

13. butanal:NAD+ oxidoreductase (CoA-acylating) (MNXR5687_i), EC 1.2.1.10, 1.2.1.57
   H(+) + NADH(2-) + butanoyl-CoA ⇌ butanal + CoA + NAD(+)  (intracellular)
   Genes: BCAH820_4451

14. 4-Hydroxybutanoate:NAD+ oxidoreductase (MNXR5495_i), EC 1.1.1.61
   H(+) + NADH(2-) + 4-oxobutanoate ⇌ 4-hydroxybutyrate + NAD(+)  (intracellular)
   Genes: MetaCyc_GHSL_2263_MONOMER

15. acetyl-CoA: 4-hydroxybutanoate CoA transferase (MNXR16028_i), EC 2.8.3.-
   acetyl-CoA(4-) + 4-hydroxybutyrate ⇌ 4-hydroxybutyryl-CoA(4-) + acetate  (intracellular)

16. 4-hydroxybutanoyl-CoA hydro-lyase (MNXR9004_i), EC 4.2.1.120
   H2O + vinylacetyl-CoA(4-) ⇌ 4-hydroxybutyryl-CoA(4-)  (intracellular)

17. Butanoyl-CoA:acetate CoA-transferase (MNXR980_i), EC 2.8.3.8
   acetyl-CoA(4-) + butyrate ⇌ butanoyl-CoA + acetate  (intracellular)
   Genes: BCAH820_2320 or MetaCyc_GHSL_2333_MONOMER

18. butanoyl-CoA:phosphate butanoyltransferase (MNXR5821_i), EC 2.3.1.19
   CoA + butanoyl phosphate(2-) ⇌ butanoyl-CoA + phosphate  (intracellular)
   Genes: BCAH820_4186 or MetaCyc_GHSL_4199_MONOMER

19. Butanoate:CoA ligase (AMP-forming) (MNXR2039_i), EC 6.2.1.2, 6.2.1.30
   diphosphate(3-) + AMP + butanoyl-CoA ⇌ CoA + ATP + butyrate  (intracellular)
   Genes: BCAH820_2320

20. ATP:butanoate 1-phosphotransferase (MNXR6040_i), EC 2.7.2.7
   ATP + butyrate ⇌ butanoyl phosphate(2-) + ADP  (intracellular)
   Genes: BCAH820_4184 or MetaCyc_GHSL_4197_MONOMER

21. 4-aminobutanoate:2-oxoglutarate aminotransferase (MNXR30569_i), EC 2.6.1.19
   4-oxobutanoate + L-glutamate ⇌ 4-aminobutanoate + 2-oxoglutarate  (intracellular)
   Genes: BCAH820_0357 or MetaCyc_GHSL_367_MONOMER

22. 4-aminobutyrate transaminase (pyruvate dependent) (MNXR22781_i), EC 2.6.1.-, 2.6.1.96
   4-oxobutanoate + L-alanine zwitterion ⇌ 4-aminobutanoate + pyruvate  (intracellular)
   Genes: BCAH820_0357

23. pyruvate:pyruvate acetaldehydetransferase (decarboxylating) (MNXR392_i), EC 2.2.1.6, 4.1.3.18
   H(+) + 2 pyruvate ⇌ CO(2) + 2-acetyllactate  (intracellular)
   Genes: BCAH820_0958 or BCAH820_1488 or BCAH820_1489 or BCAH820_1888 or BCAH820_1889 or MetaCyc_GHSL_1903_MONOMER or MetaCyc_GHSL_969_MONOMER or MetaCyc_GHSL_1499_MONOMER or MetaCyc_GHSL_1500_MONOMER or MetaCyc_GHSL_1902_MONOMER

24. 2-Acetolactate carboxy-lyase (MNXR391_i), EC 4.1.1.5
   H(+) + 2-acetyllactate ⇌ CO(2) + (R)-acetoin  (intracellular)
   Genes: BCAH820_0959 or MetaCyc_GHSL_970_MONOMER

25. pyruvate:ferredoxin 2-oxidoreductase (CoA-acetylating) (MNXR56605_i), EC 1.2.7.-, 1.2.7.1
   H(+) + CO(2) + reduced ferredoxin + acetyl-CoA(4-) ⇌ CoA + oxidized ferredoxin + pyruvate  (intracellular)
   Genes: BCAH820_0490 or BCAH820_2776 or BCAH820_2777 or BCAH820_2779 or BCAH820_2780 or BCAH820_3984 or BCAH820_3985 or BCAH820_3986 or BCAH820_3987 or BCAH820_4183 or MetaCyc_GHSL_3799_MONOMER

26. Acetyl-CoA:formate C-acetyltransferase (MNXR4175_i), EC 1.97.1.4, 2.3.1.54
   CoA + pyruvate ⇌ acetyl-CoA(4-) + formate  (intracellular)
   Genes: BCAH820_0490 or BCAH820_2776 or BCAH820_2777 or BCAH820_2779 or BCAH820_2780 or BCAH820_3984 or BCAH820_3985 or BCAH820_3986 or BCAH820_3987 or BCAH820_4183 or MetaCyc_GHSL_500_MONOMER

27. Acetyl-CoA:acetyl-CoA C-acetyltransferase (MNXR341_i), EC 2.3.1.16, 2.3.1.9
   CoA + acetoacetyl-CoA(4-) ⇌ 2 acetyl-CoA(4-)  (intracellular)
   Genes: BCAH820_3041 or BCAH820_3638 or BCAH820_4043 or BCAH820_5437

28. Succinate:ubiquinone oxidoreductase (MNXR35686_i), EC 1.3.5.1
   succinate(2-) + Ubiquinone ⇌ Ubiquinol + fumarate(2-)  (intracellular)
   Genes: BCAH820_4628 or BCAH820_4629 or BCAH820_4630

29. Vinylacetyl-CoA delta3-delta2-isomerase (MNXR6253_i), EC 5.3.3.3
   crotonoyl-CoA(4-) ⇌ vinylacetyl-CoA(4-)  (intracellular)

Genes: BCAH820_5118, BCAH820_3043, BCAH820_5436, BCAH820_4636, BCAH820_3042, MetaCyc_GHSL_990_MONOMER, MetaCyc_GHSL_2577_MONOMER, MetaCyc_GHSL_3550_MONOMER, MetaCyc_GHSL_4649_MONOMER, BCAH820_3041, BCAH820_3638, BCAH820_4043, BCAH820_5437, BCAH820_2563, MetaCyc_GHSL_2576_MONOMER, BCAH820_4051, MetaCyc_GHSL_4064_MONOMER, BCAH820_0359, MetaCyc_GHSL_369_MONOMER, BCAH820_0357, MetaCyc_GHSL_367_MONOMER, BCAH820_0958, BCAH820_1488, BCAH820_1489, BCAH820_1888, BCAH820_1889, MetaCyc_GHSL_1903_MONOMER, MetaCyc_GHSL_969_MONOMER, MetaCyc_GHSL_1499_MONOMER, MetaCyc_GHSL_1500_MONOMER, MetaCyc_GHSL_1902_MONOMER, BCAH820_0490, BCAH820_2776, BCAH820_2777, BCAH820_2779, BCAH820_2780, BCAH820_3984, BCAH820_3985, BCAH820_3986, BCAH820_3987, BCAH820_4183, MetaCyc_GHSL_500_MONOMER, BCAH820_1405, MetaCyc_GHSL_3055_MONOMER, BCAH820_1406, BCAH820_4186, MetaCyc_GHSL_4199_MONOMER, BCAH820_4451, BCAH820_3729, BCAH820_2320, MetaCyc_GHSL_2333_MONOMER, BCAH820_4184, MetaCyc_GHSL_4197_MONOMER, BCAH820_0959, MetaCyc_GHSL_970_MONOMER, MetaCyc_GHSL_3799_MONOMER, BCAH820_4628, BCAH820_4629, BCAH820_4630, MetaCyc_GHSL_2263_MONOMER